Path2Models BMID000000141203: Phosphonate and phosphinate metabolism
Organism: Haemophilus somnus (strain 2336)
1 reaction and 1 gene.
The model assigns no subsystems; reactions are grouped by the KEGG pathway of their KEGG reaction, so a group may be only a fragment of its pathway. Arrows are two-way because the pipeline did not curate directions.

- H2O + hydrogen phosphonatoacetate(2-) <-> H(+) + acetate + phosphate in the intracellular. Phosphonoacetate phosphonohydrolase (EC 3.11.1.2), encoded by HSM_RS08140 [HSM_1582].